KBase model GCF_001584185.1: Alanine, aspartate and glutamate metabolism
Organism: Collimonas pratensis
15 reactions and 32 genes.
The model file names no subsystems; reactions are grouped by the subsystem or pathway that their identifiers have in BiGG, VMH, KEGG or MetaCyc, so a group may be only a fragment of its pathway.

reaction | equation | compartment | EC | gene rule | PMID
rxn00503_c0: (S)-1-pyrroline-5-carboxylate:NAD+ oxidoreductase | 2 H2O + NAD + 1-Pyrroline-5-carboxylate <-> NADH + L-Glutamate + H+ | cytosol | 1.5.1.12 | CPter91_RS25245 | -
rxn00555_c0: L-glutamine:D-fructose-6-phosphate isomerase (deaminating) | L-Glutamine + D-fructose-6-phosphate <-> L-Glutamate + D-Glucosamine phosphate | cytosol | 2.6.1.16 | CPter91_RS02060 | -
rxn00182_c0: L-Glutamate:NAD+ oxidoreductase (deaminating) | H2O + NAD + L-Glutamate <-> NADH + NH3 + 2-Oxoglutarate + H+ | cytosol | 1.4.1.2, 1.4.1.3, 1.4.1.4 | CPter91_RS11880 or CPter91_RS22740 | -
rxn01204_c0: 4-Aminobutanoate:2-oxoglutarate aminotransferase | 2-Oxoglutarate + GABA <-> L-Glutamate + 4-Oxobutanoate | cytosol | 2.6.1.19 | CPter91_RS25065 | -
rxn00187_c0: L-Glutamate:ammonia ligase (ADP-forming) | ATP + NH3 + L-Glutamate -> ADP + Phosphate + L-Glutamine + H+ | cytosol | 6.3.1.2 | CPter91_RS20115 | -
rxn00189_c0: L-Glutamine amidohydrolase | H2O + L-Glutamine -> NH3 + L-Glutamate | cytosol | 3.5.1.2, 3.5.1.38, 6.3.5.4 | CPter91_RS08665 | -
rxn00184_c0: L-Glutamate:NADP+ oxidoreductase (deaminating) | H2O + NADP + L-Glutamate <-> NADPH + NH3 + 2-Oxoglutarate + H+ | cytosol | 1.4.1.3, 1.4.1.4 | CPter91_RS22740 | -
rxn00260_c0: L-Aspartate:2-oxoglutarate aminotransferase | 2-Oxoglutarate + L-Aspartate <-> L-Glutamate + Oxaloacetate | cytosol | 2.6.1.1 | CPter91_RS19305 and CPter91_RS09650 and CPter91_RS17180 and CPter91_RS02020 and CPter91_RS17390 and CPter91_RS15205 and CPter91_RS23430 and CPter91_RS25070 and CPter91_RS23750 and CPter91_RS12235 and CPter91_RS14760 and CPter91_RS15870 and CPter91_RS03260 and CPter91_RS00325 and CPter91_RS12505 and CPter91_RS12410 | -
rxn00085_c0: L-Glutamate:NADP+ oxidoreductase (transaminating) | NADP + 2 L-Glutamate <-> NADPH + 2-Oxoglutarate + L-Glutamine + H+ | cytosol | 1.4.1.13 | CPter91_RS02710 and CPter91_RS02715 and CPter91_RS15220 | -
rxn00416_c0: L-aspartate:L-glutamine amido-ligase (AMP-forming) | H2O + ATP + L-Aspartate + L-Glutamine -> PPi + AMP + L-Glutamate + 2 H+ + L-Asparagine | cytosol | 6.3.5.4 | - | -
rxn00342_c0: L-Asparagine amidohydrolase | H2O + L-Asparagine -> NH3 + L-Aspartate | cytosol | 3.5.1.1, 3.5.1.38 | CPter91_RS24350 | -
rxn00262_c0: L-Aspartic acid:oxygen oxidoreductase (deaminating) | H2O + O2 + L-Aspartate -> NH3 + H2O2 + Oxaloacetate | cytosol | 1.4.3.16, 1.4.3.2 | CPter91_RS16580 | -
rxn01434_c0: L-Citrulline:L-aspartate ligase (AMP-forming) | ATP + L-Aspartate + Citrulline <-> PPi + AMP + 2 H+ + L-Argininosuccinate | cytosol | 6.3.4.5 | CPter91_RS05840 | -
rxn00802_c0: 2-(Nomega-L-arginino)succinate arginine-lyase (fumarate-forming) | L-Argininosuccinate <-> L-Arginine + Fumarate | cytosol | 4.3.2.1 | CPter91_RS07570 | -
rxn00509_c0: Succinate-semialdehyde:NADP+ oxidoreductase | H2O + NADP + 4-Oxobutanoate -> NADPH + Succinate + 2 H+ | cytosol | 1.2.1.16, 1.2.1.79 | CPter91_RS01785 and CPter91_RS25040 | -

Genes: CPter91_RS01785, CPter91_RS25040, CPter91_RS16580, CPter91_RS07570, CPter91_RS02060, CPter91_RS25245, CPter91_RS11880, CPter91_RS22740, CPter91_RS25065, CPter91_RS20115, CPter91_RS08665, CPter91_RS19305, CPter91_RS09650, CPter91_RS17180, CPter91_RS02020, CPter91_RS17390, CPter91_RS15205, CPter91_RS23430, CPter91_RS25070, CPter91_RS23750, CPter91_RS12235, CPter91_RS14760, CPter91_RS15870, CPter91_RS03260, CPter91_RS00325, CPter91_RS12505, CPter91_RS12410, CPter91_RS05840, CPter91_RS02710, CPter91_RS02715, CPter91_RS15220, CPter91_RS24350